Protein export - Chlamydia psittaci WS/RT/E30
KEGG pathway cpst03060
Organism: Chlamydia psittaci WS/RT/E30 (Prokaryotes > Bacteria > Chlamydiota > Chlamydia)
Derived from the reference map by orthology, which does not show that the pathway is active here.
Class: Genetic Information Processing > Folding, sorting and degradation

Genes:
* secY (B601_0125): preprotein translocase subunit secY [K03076]
* secE (B601_0742): preprotein translocase, SecE subunit [K03073]
* secG (B601_0342): preprotein translocase, SecG subunit [K03075]
* secD (B601_0200): protein-export membrane protein SecD [K12257]
* yajC (B601_0945): preprotein translocase, YajC subunit [K03210]
* B601_0518: 60Kd inner membrane family protein [K03217]
* secA (B601_0998): preprotein translocase, SecA subunit [K03070; EC 7.4.2.8]
* ffh (B601_0703): signal recognition particle protein [K03106; EC 3.6.5.4]
* ftsY (B601_0839): signal recognition particle-docking protein FtsY [K03110]
* lepB (B601_0708): signal peptidase I [K03100; EC 3.4.21.89]
* lspA (B601_0237): signal peptidase II [K03101; EC 3.4.23.36]
